One subsystem of AGORA2 Streptococcus pneumoniae 2070531, a genome-scale metabolic model of Streptococcus pneumoniae 2070531, version 2.01: 11 reactions and 10 genes.

1. adenylsuccinate lyase, EC 4.3.2.2
   N6-(1,2-Dicarboxyethyl)-AMP ⇌ AMP + Fumarate  (cytosol)
   Genes: AMCSP14_RS03735
   Rhea 16856; KEGG R01083; MetaNetX MNXR95493

2. adenylosuccinate lyase, EC 4.3.2.2
   (S)-2-[5-Amino-1-(5-phospho-D-ribosyl)imidazole-4-carboxamido]succinate ⇌ 5-Amino-1-(5-Phospho-D-ribosyl)imidazole-4-carboxamide + Fumarate  (cytosol)
   Genes: AMCSP14_RS03735
   MetaNetX MNXR95494

3. Phosphoribosylaminoimidazolecarboxamide Formyltransferase, EC 2.1.2.3
   10-Formyltetrahydrofolate + 5-Amino-1-(5-Phospho-D-ribosyl)imidazole-4-carboxamide ⇌ 5-Formamido-1-(5-phospho-D-ribosyl)imidazole-4-carboxamide + 5,6,7,8-Tetrahydrofolate  (cytosol)
   Genes: 914142.3.41_12.peg
   Rhea 22195; KEGG R04560; MetaNetX MNXR95639

4. IMP Cyclohydrolase, EC 2.1.2.3, 3.5.4.10
   H2O + IMP ⇌ 5-Formamido-1-(5-phospho-D-ribosyl)imidazole-4-carboxamide  (cytosol)
   Genes: 914142.3.41_12.peg
   Rhea 18448; KEGG R01127; MetaNetX MNXR100783

5. Glutamine Phosphoribosyldiphosphate Amidotransferase, EC 2.4.2.14
   L-glutamine + H2O + 5-Phospho-alpha-D-ribose 1-diphosphate → L-glutamate + Diphosphate + 5-Phospho-beta-D-ribosylamine  (cytosol)
   Genes: 914142.3.37.peg
   Rhea 14908; KEGG R01072; MetaNetX MNXR100287

6. phosphoribosylglycinamide synthetase, EC 6.3.4.13
   ATP + Glycine + 5-Phospho-beta-D-ribosylamine → ADP + N1-(5-Phospho-D-ribosyl)glycinamide + H+ + phosphate  (cytosol)
   Genes: 914142.3.42.peg
   MetaNetX MNXR69784

7. phosphoribosylglycinamide formyltransferase, irreversible, EC 2.1.2.2
   10-Formyltetrahydrofolate + N1-(5-Phospho-D-ribosyl)glycinamide → N2-Formyl-N1-(5-phospho-D-ribosyl)glycinamide + H+ + 5,6,7,8-Tetrahydrofolate  (cytosol)
   Genes: 914142.3.39_3.peg
   MetaNetX MNXR2551

8. Phosphoribosylformylglycinamidine Synthase, EC 6.3.5.3
   ATP + N2-Formyl-N1-(5-phospho-D-ribosyl)glycinamide + L-glutamine + H2O → ADP + 2-(Formamido)-N1-(5-phospho-D-ribosyl)acetamidine + L-glutamate + H+ + phosphate  (cytosol)
   Genes: 914142.3.36_5_6.peg or 914142.3.36_5_6.peg
   MetaNetX MNXR103165

9. phosphoribosylaminoimidazole synthase, EC 6.3.3.1
   ATP + 2-(Formamido)-N1-(5-phospho-D-ribosyl)acetamidine → ADP + 5-amino-1-(5-phospho-D-ribosyl)imidazole + 2 H+ + phosphate  (cytosol)
   Genes: 914142.3.38_8.peg
   MetaNetX MNXR103157

10. Phosphoribosylaminoimidazole carboxylase, EC 4.1.1.21
   5-amino-1-(5-phospho-D-ribosyl)imidazole + ATP + Bicarbonate → 5-amino-1-(5-phospho-D-ribosyl)imidazole-4-carboxylate + ADP + H+ + phosphate  (cytosol)
   Genes: 914142.3.44_22.peg or 914142.3.45_9.peg
   MetaNetX MNXR79878

11. phosphoribosylaminoimidazolesuccinocarboxamide synthase, EC 6.3.2.6
   5-amino-1-(5-phospho-D-ribosyl)imidazole-4-carboxylate + L-aspartate + ATP → (S)-2-[5-Amino-1-(5-phospho-D-ribosyl)imidazole-4-carboxamido]succinate + ADP + H+ + phosphate  (cytosol)
   Genes: 914142.3.35_10.peg
   MetaNetX MNXR103158

Genes: AMCSP14_RS03735, 914142.3.41_12.peg, 914142.3.44_22.peg, 914142.3.45_9.peg, 914142.3.39_3.peg, 914142.3.37.peg, 914142.3.42.peg, 914142.3.38_8.peg, 914142.3.35_10.peg, 914142.3.36_5_6.peg

Subsystem: Purine synthesis